Propanoate metabolism in Salmonella enterica subsp enterica serovar Enteritidis str 648903 1 6
Subsystem of AGORA2 Salmonella enterica subsp enterica serovar Enteritidis str 648903 1 6, a genome-scale metabolic model of Salmonella enterica subsp enterica serovar Enteritidis str 648903 1 6, version 2.01. It holds 16 reactions and 37 genes.

1. S Propane 1 2 diol dehydratase, EC 4.2.1.28
   (S)-propane-1,2-diol -> H2O + Propanal  (cytosol)
   Genes: (WP_001256896.1 or SEEE0316_RS31900) or (WP_001090597.1 or SEEE0316_RS31890) or (SEEE0316_RS31895 or WP_000405052.1)
   MetaNetX MNXR7633

2. 2-Hydroxybutyrate:NAD+ Oxidoreductase, EC 1.1.1.27
   2-Hydroxybutyrate + NAD+ <-> 2-Oxobutanoate + H+ + NADH  (cytosol)
   Genes: SEEE0316_RS37710
   Rhea 36374; KEGG R01000; MetaNetX MNXR94796

3. 2-Oxobutanoate formate lyase, EC 2.3.1.54
   2-Oxobutanoate + CoA -> Formate + Propanoyl-CoA  (cytosol)
   Genes: (SEEE0316_RS36630 or SEEE0316_RS40450 or SEEE0316_RS27855 or SEEE0316_RS26360) or SEEE0316_RS36630
   MetaNetX MNXR3938

4. 2-Methylcitrate Synthase, EC 2.3.3.5
   H2O + Oxaloacetate + Propanoyl-CoA -> 2-methylcitrate(3-) + CoA + H+  (cytosol)
   Genes: (WP_000132748.1 or SEEE0316_RS44850) or SEEE0316_RS29200
   Rhea 23783; KEGG R00931; MetaNetX MNXR101417

5. 2-methylcitrate dehydratase, EC 4.2.1.79
   2-methylcitrate(3-) -> (Z)-but-2-ene-1,2,3-tricarboxylate + H2O  (cytosol)
   Genes: SEEE0316_RS44855 or WP_001272703.1
   MetaNetX MNXR33677

6. 2-methylisocitrate dehydratase, EC 4.2.1.99
   (Z)-but-2-ene-1,2,3-tricarboxylate + H2O -> (2S,3R)-3-hydroxybutane-1,2,3-tricarboxylate  (cytosol)

7. methylisocitrate lyase, EC 4.1.3.30
   (2S,3R)-3-hydroxybutane-1,2,3-tricarboxylate <-> Pyruvate + Succinate  (cytosol)
   Genes: WP_000052230.1 or SEEE0316_RS44845
   MetaNetX MNXR3442

8. Malonyl CoA pyruvate carboxytransferase
   Malonyl-CoA + Pyruvate <-> Acetyl-CoA + Oxaloacetate  (cytosol)
   Genes: SEEE0316_RS42390
   MetaNetX MNXR14578

9. S 2 Methyl 3 oxopropanoyl CoA pyruvate carboxyltransferase
   (S)-methylmalonyl-CoA(5-) + Pyruvate <-> Oxaloacetate + Propanoyl-CoA  (cytosol)
   Genes: SEEE0316_RS42390
   MetaNetX MNXR84576

10. Phosphate acetyltransferase, EC 2.3.1.8
   phosphate + Propanoyl-CoA -> CoA + Propanoyl phosphate  (cytosol)
   Genes: SEEE0316_RS28785 or WP_000086692.1 or WP_000582935.1
   MetaNetX MNXR4501

11. Propionate kinase, EC 2.7.2.1
   ADP + Propanoyl phosphate <-> ATP + Propionate  (cytosol)
   Genes: (WP_000095689.1 or SEEE0316_RS28790 or SEEE0316_RS36635) or (WP_000120647.1 or SEEE0316_RS36635) or SEEE0316_RS31815 or (WP_000120647.1 or SEEE0316_RS36635)
   MetaNetX MNXR4375

12. Acetate Coenzyme A Ligase (ADP-Forming), EC 6.2.1.13
   ATP + CoA + Propionate -> ADP + phosphate + Propanoyl-CoA  (cytosol)
   Genes: (WP_000083871.1 or SEEE0316_RS29560) and (WP_000010206.1 or SEEE0316_RS44860)
   MetaNetX MNXR95221

13. Acetyl Coenzyme A Synthase (Propionate), EC 6.2.1.17
   ATP + CoA + Propionate -> AMP + Propanoyl-CoA + Diphosphate  (cytosol)
   Genes: SEEE0316_RS44860 or WP_000010206.1
   MetaNetX MNXR95222

14. 3-Hydroxypropionate Dehydrogenase, EC 1.1.1.59
   3-hydroxypropionate + NAD+ <-> H+ + 3-oxopropanoate + NADH  (cytosol)
   Genes: SEEE0316_RS25000
   MetaNetX MNXR161

15. 3-Oxopropanoate:NADP+ oxidoreductase (decarboxylating, CoA-acetylating)
   CoA + 3-oxopropanoate + NADP+ <-> H+ + Malonyl-CoA + NADPH  (cytosol)
   Genes: WP_000799940.1 or WP_001289141.1 or SEEE0316_RS41250
   MetaNetX MNXR8994

16. Acetoacetyl Coenzyme A:Acetate Coa-Transferase, EC 6.2.1.16
   Acetoacetate + ATP + CoA -> Acetoacetyl-CoA + AMP + Diphosphate  (cytosol)
   Genes: (SEEE0316_RS27545 or WP_000758418.1) and unknown gene
   Rhea 16120; KEGG R01357; MetaNetX MNXR95136